Transport, Peroxisomal in Komagataella phaffii GS115
Subsystem of modelPP_hLF (edkerk/pcSecYeastSpecies), a genome-scale metabolic model of Komagataella phaffii GS115. It holds 27 reactions.
The model file names no subsystems; reactions are grouped by the subsystem or pathway that their identifiers have in BiGG, VMH, KEGG or MetaCyc, so a group may be only a fragment of its pathway.

- H+ [cytoplasm] + 3-(4-Hydroxyphenyl)pyruvate [cytoplasm] ⇌ H+ [peroxisome] + 3-(4-Hydroxyphenyl)pyruvate [peroxisome]. 3-(4-hydroxyphenyl)pyruvate peroxisomal transport via proton symport, no gene assigned.
- 4-Hydroxy-2-oxoglutarate [cytoplasm] ⇌ 4-Hydroxy-2-oxoglutarate [peroxisome]. 4-hydroxy-2-oxoglutarate peroxisomal transport via diffusion, no gene assigned.
- O-Acetylcarnitine [peroxisome] → O-Acetylcarnitine [cytoplasm]. acetylcarnitine transport out of peroxisome, no gene assigned.
- Acetate [cytoplasm] ⇌ Acetate [peroxisome]. acetate transport, peroxisomal, no gene assigned.
- 2-Oxoglutarate [cytoplasm] ⇌ 2-Oxoglutarate [peroxisome]. AKG transporter, peroxisome, no gene assigned.
- CO2 [cytoplasm] ⇌ CO2 [peroxisome]. CO2 peroxisomal transport, no gene assigned.
- Carnitine [cytoplasm] → Carnitine [peroxisome]. carnitine transport into peroxsiome, no gene assigned.
- L-Cystathionine [cytoplasm] ⇌ L-Cystathionine [peroxisome]. cystathione peroxisomal transport, no gene assigned.
- L-erythro-4-Hydroxyglutamate [cytoplasm] ⇌ L-erythro-4-Hydroxyglutamate [peroxisome]. L-erythro-4-hydroxyglutamate peroxisomal transport via diffusion, no gene assigned.
- Decanoate [cytoplasm] → Decanoate [peroxisome]. fatty acid peroxisomal transport, no gene assigned.
- Dodecanoate [cytoplasm] → Dodecanoate [peroxisome]. fatty acid peroxisomal transport, no gene assigned.
- octanoate [cytoplasm] → octanoate [peroxisome]. fatty acid peroxisomal transport, no gene assigned.
- Glyoxylate [cytoplasm] ⇌ Glyoxylate [peroxisome]. glyoxylate transport, peroxisomal, no gene assigned.
- H+ [cytoplasm] + L-Homocysteine [cytoplasm] ⇌ H+ [peroxisome] + L-Homocysteine [peroxisome]. Homocysteine peroxisomal transport via proton symport, no gene assigned.
- H+ [cytoplasm] + Nicotinamide D-ribonucleotide [cytoplasm] ⇌ H+ [peroxisome] + Nicotinamide D-ribonucleotide [peroxisome]. NMN peroxisomal transport via proton symport, no gene assigned.
- H+ [cytoplasm] + Phosphate [cytoplasm] ⇌ H+ [peroxisome] + Phosphate [peroxisome]. phosphate peroxisomal transport via proton symport, no gene assigned.
- Oxidized thioredoxin [cytoplasm] ⇌ Oxidized thioredoxin [peroxisome]. oxidized thioredoxin peroxisomal transport via diffusion, no gene assigned.
- Reduced thioredoxin [cytoplasm] ⇌ Reduced thioredoxin [peroxisome]. reduced thioredoxin peroxisomal transport via diffusion, no gene assigned.
- CoA [cytoplasm] ⇌ CoA [peroxisome]. coenzyme A transport, peroxisomal, no gene assigned.
- Diphosphate [peroxisome] ⇌ Diphosphate [cytoplasm]. Diphosphate transporter, peroxisome, no gene assigned.
- L-Aspartate [cytoplasm] + L-Glutamate [peroxisome] ⇌ L-Glutamate [cytoplasm] + L-Aspartate [peroxisome]. aspartate-glutamate peroxisomal shuttle, no gene assigned.
- Carnitine [cytoplasm] + O-Acetylcarnitine [peroxisome] → O-Acetylcarnitine [cytoplasm] + Carnitine [peroxisome]. carnitine-acetylcarnitine carrier, peroxisomal, no gene assigned.
- Ammonium [cytoplasm] ⇌ Ammonium [peroxisome]. ammonia peroxisomal transport, no gene assigned.
- H2O [cytoplasm] ⇌ H2O [peroxisome]. H2O transport, peroxisomal, no gene assigned.
- L-Malate [cytoplasm] + Citrate [peroxisome] ⇌ L-Malate [peroxisome] + Citrate [cytoplasm]. citrate/malate antiport into peroxisome, no gene assigned.
- Isocitrate [peroxisome] + Citrate [cytoplasm] ⇌ Isocitrate [cytoplasm] + Citrate [peroxisome]. citrate/isocitrate antiport into peroxisome, no gene assigned.
- Oxaloacetate [cytoplasm] + L-Malate [peroxisome] ⇌ L-Malate [cytoplasm] + Oxaloacetate [peroxisome]. malate/oxaloacetate shuttle, no gene assigned.